# RNA polymerase - Brucella abortus A13334
KEGG pathway baa03020
Organism: Brucella abortus A13334 (Prokaryotes > Bacteria > Alphaproteobacteria > Brucella)
Derived from the reference map by orthology, which does not show that the pathway is active here.
Class: Genetic Information Processing > Transcription

Genes:
- BAA13334_I01993: DNA-directed RNA polymerase, beta subunit [K03043; EC 2.7.7.6]
- BAA13334_I01995: DNA-directed RNA polymerase, beta' subunit [K03046; EC 2.7.7.6]
- BAA13334_I02037: DNA-directed RNA polymerase, alpha subunit [K03040; EC 2.7.7.6]
- BAA13334_I02918: DNA-directed RNA polymerase, omega subunit [K03060; EC 2.7.7.6]
